Purine synthesis in Escherichia coli DEC4B
Subsystem of AGORA2 Escherichia coli DEC4B, a genome-scale metabolic model of Escherichia coli DEC4B, version 2.01. It holds 13 reactions and 13 genes.

1. adenylsuccinate lyase, EC 4.3.2.2
   N6-(1,2-Dicarboxyethyl)-AMP ⇌ AMP + Fumarate  (cytosol)
   Genes: (WP_000423729.1 or BC31_RS19695) or (WP_000423729.1 or BC31_RS19695)
   Rhea 16856; KEGG R01083; MetaNetX MNXR95493

2. adenylosuccinate lyase, EC 4.3.2.2
   (S)-2-[5-Amino-1-(5-phospho-D-ribosyl)imidazole-4-carboxamido]succinate ⇌ 5-Amino-1-(5-Phospho-D-ribosyl)imidazole-4-carboxamide + Fumarate  (cytosol)
   Genes: (WP_000423729.1 or BC31_RS19695) or (WP_000423729.1 or BC31_RS19695)
   MetaNetX MNXR95494

3. Phosphoribosylaminoimidazolecarboxamide Formyltransferase, EC 2.1.2.3
   10-Formyltetrahydrofolate + 5-Amino-1-(5-Phospho-D-ribosyl)imidazole-4-carboxamide ⇌ 5-Formamido-1-(5-phospho-D-ribosyl)imidazole-4-carboxamide + 5,6,7,8-Tetrahydrofolate  (cytosol)
   Genes: 868150.3.5088_12.peg
   Rhea 22195; KEGG R04560; MetaNetX MNXR95639

4. IMP Cyclohydrolase, EC 2.1.2.3, 3.5.4.10
   H2O + IMP ⇌ 5-Formamido-1-(5-phospho-D-ribosyl)imidazole-4-carboxamide  (cytosol)
   Genes: 868150.3.5088_12.peg
   Rhea 18448; KEGG R01127; MetaNetX MNXR100783

5. Glutamine Phosphoribosyldiphosphate Amidotransferase, EC 2.4.2.14
   L-glutamine + H2O + 5-Phospho-alpha-D-ribose 1-diphosphate → L-glutamate + Diphosphate + 5-Phospho-beta-D-ribosylamine  (cytosol)
   Genes: 868150.3.3095.peg
   Rhea 14908; KEGG R01072; MetaNetX MNXR100287

6. phosphoribosylglycinamide synthetase, EC 6.3.4.13
   ATP + Glycine + 5-Phospho-beta-D-ribosylamine → ADP + N1-(5-Phospho-D-ribosyl)glycinamide + H+ + phosphate  (cytosol)
   Genes: 868150.3.5087.peg
   MetaNetX MNXR69784

7. phosphoribosylglycinamide formyltransferase, irreversible, EC 2.1.2.2
   10-Formyltetrahydrofolate + N1-(5-Phospho-D-ribosyl)glycinamide → N2-Formyl-N1-(5-phospho-D-ribosyl)glycinamide + H+ + 5,6,7,8-Tetrahydrofolate  (cytosol)
   Genes: 868150.3.3338_3.peg
   MetaNetX MNXR2551

8. Phosphoribosylformylglycinamidine Synthase, EC 6.3.5.3
   ATP + N2-Formyl-N1-(5-phospho-D-ribosyl)glycinamide + L-glutamine + H2O → ADP + 2-(Formamido)-N1-(5-phospho-D-ribosyl)acetamidine + L-glutamate + H+ + phosphate  (cytosol)
   Genes: 868150.3.3408_5_6.peg or 868150.3.3408_5_6.peg
   MetaNetX MNXR103165

9. phosphoribosylaminoimidazole synthase, EC 6.3.3.1
   ATP + 2-(Formamido)-N1-(5-phospho-D-ribosyl)acetamidine → ADP + 5-amino-1-(5-phospho-D-ribosyl)imidazole + 2 H+ + phosphate  (cytosol)
   Genes: 868150.3.3337_8.peg
   MetaNetX MNXR103157

10. Phosphoribosylaminoimidazole carboxylase, EC 4.1.1.21
   5-amino-1-(5-phospho-D-ribosyl)imidazole + ATP + Bicarbonate → 5-amino-1-(5-phospho-D-ribosyl)imidazole-4-carboxylate + ADP + H+ + phosphate  (cytosol)
   Genes: 868150.3.423_15.peg
   MetaNetX MNXR79878

11. phosphoribosylaminoimidazolesuccinocarboxamide synthase, EC 6.3.2.6
   5-amino-1-(5-phospho-D-ribosyl)imidazole-4-carboxylate + L-aspartate + ATP → (S)-2-[5-Amino-1-(5-phospho-D-ribosyl)imidazole-4-carboxamido]succinate + ADP + H+ + phosphate  (cytosol)
   Genes: 868150.3.3313_10.peg
   MetaNetX MNXR103158

12. GAR transformylase-T, EC 2.1.2.-
   ATP + Formate + N1-(5-Phospho-D-ribosyl)glycinamide → ADP + N2-Formyl-N1-(5-phospho-D-ribosyl)glycinamide + H+ + phosphate  (cytosol)
   Genes: WP_000173471.1 or BC31_RS15550
   MetaNetX MNXR2552

13. Insosine Kinase, EC 2.7.1.73
   ATP + Inosine → ADP + H+ + IMP  (cytosol)
   Genes: BC31_RS24145
   Rhea 21143; KEGG R01131; MetaNetX MNXR100845